Fructose and mannose metabolism in Lactobacillus acetotolerans
Subsystem of Lactobacillus acetotolerans strain UBA5511 (Tjmoutinho/Lactobacillus), a genome-scale metabolic model of Lactobacillus acetotolerans. It holds 6 reactions and 5 genes.
The model file names no subsystems; reactions are grouped by the subsystem or pathway that their identifiers have in BiGG, VMH, KEGG or MetaCyc, so a group may be only a fragment of its pathway.

reaction | equation | compartment | EC | gene rule | PMID
rxn02262_c: ATP:6-deoxy-L-galactose 1-phosphotransferase | ATP + L-Fucose ⇌ ADP + H+ + L-Fucose 1-phosphate | cytosol | 2.7.1.52 | 1600_._23_._peg_._242 | -
rxn00627_c: ATP:D-fructose 1-phosphotransferase | ATP + D-Fructose ⇌ ADP + H+ + D-fructose-1-phosphate | cytosol | 2.7.1.3 | 1600_._23_._peg_._479 | -
rxn01492_c: ATP:D-fructose-1-phosphate 6-phosphotransferase | ATP + D-fructose-1-phosphate ⇌ ADP + H+ + D-fructose-1,6-bisphosphate | cytosol | 2.7.1.56 | 1600_._23_._peg_._242 | -
rxn01870_c: D-Fructose 1-phosphate D-glyceraldehyde-3-phosphate-lyase | D-fructose-1-phosphate ⇌ Glycerone-phosphate + D-Glyceraldehyde | cytosol | 4.1.2.13 | 1600_._23_._peg_._1318 | -
rxn01621_c: L-Rhamnulose-1-phosphate lactaldehyde-lyase | L-Rhamnulose 1-phosphate ⇌ Glycerone-phosphate + L-Lactaldehyde | cytosol | 4.1.2.19 | 1600_._23_._peg_._979 | -
rxn00780_c: ATP:D-glyceraldehyde 3-phosphotransferase | ATP + D-Glyceraldehyde ⇌ ADP + H+ + Glyceraldehyde3-phosphate | cytosol | 2.7.1.28 | 1600_._23_._peg_._1035 | -

Genes: 1600_._23_._peg_._1035, 1600_._23_._peg_._242, 1600_._23_._peg_._479, 1600_._23_._peg_._1318, 1600_._23_._peg_._979